One subsystem of SRR9274990.asm1 (Gibbons-Lab/2021_microbiome_course_data), a genome-scale metabolic model of an organism or community that the file does not name: 5 reactions and 3 genes.
The model file names no subsystems; reactions are grouped by the subsystem or pathway that their identifiers have in BiGG, VMH, KEGG or MetaCyc, so a group may be only a fragment of its pathway.

- DCMP + H2O + H+ -> DUMP + Ammonium in the cytosol. DCMP deaminase (EC 3.5.4.12), no gene assigned.
- CTP + H2O + H+ -> Ammonium + UTP in the cytosol. DCTP deaminase (EC 3.5.4.13), encoded by k141_10_2.
- Reduced FMN + UTP -> DUTP + FMN C17H19N4O9P + H2O in the cytosol. RNTR4_2, encoded by k141_31_11.
- H+ + IDP + Phosphoenolpyruvate -> ITP + Pyruvate in the cytosol. Pyruvate kinase(5) (EC 2.7.1.40), encoded by k141_28_185.
- CTP + Reduced FMN -> DCTP + FMN C17H19N4O9P + H2O in the cytosol. RNTR3_2, encoded by k141_31_11.

Subsystem: Pyrimidine metabolism